AGORA2 Escherichia coli MS 45 1: Peptide metabolism
Organism: Escherichia coli MS 45 1
18 reactions and 10 genes.

- L-alanyl-L-aspartate + H2O <=> L-alanine + L-aspartate in the cytosol. Hydrolysis of L-alanyl-L-aspartate (EC 3.4.11.23), encoded by (HMPREF9531_RS01930 or WP_001018194.1) or HMPREF9531_RS21435 or HMPREF9531_RS10410 or HMPREF9531_RS15740 or HMPREF9531_RS16480 or HMPREF9531_RS02295 or (WP_000133524.1 or HMPREF9531_RS12140) or (HMPREF9531_RS02295 or HMPREF9531_RS13620).
- L-alanyl-L-glutamine + H2O <=> L-alanine + L-glutamine in the cytosol. Hydrolysis of L-alanyl-L-glutamine (EC 3.4.11.23), encoded by (WP_001018194.1 or HMPREF9531_RS01930) or HMPREF9531_RS21435 or HMPREF9531_RS10410 or HMPREF9531_RS15740 or HMPREF9531_RS16480 or HMPREF9531_RS02295 or (HMPREF9531_RS12140 or WP_000133524.1) or (HMPREF9531_RS02295 or HMPREF9531_RS13620).
- L-alanyl-L-glutamate + H2O <=> L-alanine + L-glutamate in the cytosol. Hydrolysis of L-alanyl-L-glutamate (EC 3.4.11.23), encoded by (HMPREF9531_RS01930 or WP_001018194.1) or HMPREF9531_RS21435 or HMPREF9531_RS10410 or HMPREF9531_RS15740 or HMPREF9531_RS16480 or HMPREF9531_RS02295 or (HMPREF9531_RS12140 or WP_000133524.1) or (HMPREF9531_RS02295 or HMPREF9531_RS13620).
- L-alanylglycine + H2O <=> L-alanine + Glycine in the cytosol. Hydrolysis of L-alanylglycine (EC 3.4.11.23), encoded by (HMPREF9531_RS01930 or WP_001018194.1) or HMPREF9531_RS21435 or HMPREF9531_RS10410 or HMPREF9531_RS15740 or HMPREF9531_RS16480 or HMPREF9531_RS02295 or (WP_000133524.1 or HMPREF9531_RS12140) or (HMPREF9531_RS13620 or HMPREF9531_RS02295).
- L-alanyl-L-histidine + H2O <=> L-alanine + L-histidine in the cytosol. Hydrolysis of L-alanyl-L-histidine (EC 3.4.11.23), encoded by (WP_001018194.1 or HMPREF9531_RS01930) or HMPREF9531_RS21435 or HMPREF9531_RS10410 or HMPREF9531_RS15740 or HMPREF9531_RS16480 or HMPREF9531_RS02295 or (WP_000133524.1 or HMPREF9531_RS12140) or (HMPREF9531_RS02295 or HMPREF9531_RS13620).
- L-alanyl-L-leucine + H2O <=> L-alanine + L-leucine in the cytosol. Hydrolysis of L-alanyl-L-leucine (EC 3.4.11.23), encoded by (HMPREF9531_RS01930 or WP_001018194.1) or HMPREF9531_RS21435 or HMPREF9531_RS10410 or HMPREF9531_RS15740 or HMPREF9531_RS16480 or HMPREF9531_RS02295 or (WP_000133524.1 or HMPREF9531_RS12140) or (HMPREF9531_RS13620 or HMPREF9531_RS02295).
- L-alanyl-L-threonine + H2O <=> L-alanine + L-threonine in the cytosol. Hydrolysis of L-alanyl-L-threonine (EC 3.4.11.23), encoded by (WP_001018194.1 or HMPREF9531_RS01930) or HMPREF9531_RS21435 or HMPREF9531_RS10410 or HMPREF9531_RS15740 or HMPREF9531_RS16480 or HMPREF9531_RS02295 or (WP_000133524.1 or HMPREF9531_RS12140) or (HMPREF9531_RS02295 or HMPREF9531_RS13620).
- H2O + L-methionyl-L-alanine <=> L-alanine + L-methionine in the cytosol. Hydrolysis of L-methionyl-L-alanine (EC 3.4.11.23), encoded by (WP_001018194.1 or HMPREF9531_RS01930) or HMPREF9531_RS21435 or HMPREF9531_RS10410 or HMPREF9531_RS15740 or HMPREF9531_RS16480 or HMPREF9531_RS02295 or (WP_000133524.1 or HMPREF9531_RS12140) or (HMPREF9531_RS13620 or HMPREF9531_RS02295).
- Glycyl-L-methionine + H2O <=> Glycine + L-methionine in the cytosol. Hydrolysis of Glycyl-L-methionine (EC 3.4.11.23), encoded by (WP_001018194.1 or HMPREF9531_RS01930) or HMPREF9531_RS21435 or HMPREF9531_RS10410 or HMPREF9531_RS15740 or HMPREF9531_RS16480 or HMPREF9531_RS02295 or (HMPREF9531_RS12140 or WP_000133524.1) or (HMPREF9531_RS02295 or HMPREF9531_RS13620).
- Glycyl-L-asparagine + H2O <=> L-asparagine + Glycine in the cytosol. Hydrolysis of Glycyl-L-asparagine (EC 3.4.11.23), encoded by (WP_001018194.1 or HMPREF9531_RS01930) or HMPREF9531_RS21435 or HMPREF9531_RS10410 or HMPREF9531_RS15740 or HMPREF9531_RS16480 or HMPREF9531_RS02295 or (HMPREF9531_RS12140 or WP_000133524.1) or (HMPREF9531_RS13620 or HMPREF9531_RS02295).
- Glycyl-L-aspartate + H2O <=> L-aspartate + Glycine in the cytosol. Hydrolysis of Glycyl-L-aspartate (EC 3.4.11.23), encoded by (WP_001018194.1 or HMPREF9531_RS01930) or HMPREF9531_RS21435 or HMPREF9531_RS10410 or HMPREF9531_RS15740 or HMPREF9531_RS16480 or HMPREF9531_RS02295 or (WP_000133524.1 or HMPREF9531_RS12140) or (HMPREF9531_RS13620 or HMPREF9531_RS02295).
- Glycyl-L-glutamine + H2O <=> L-glutamine + Glycine in the cytosol. Hydrolysis of Glycyl-L-glutamine (EC 3.4.11.23), encoded by (WP_001018194.1 or HMPREF9531_RS01930) or HMPREF9531_RS21435 or HMPREF9531_RS10410 or HMPREF9531_RS15740 or HMPREF9531_RS16480 or HMPREF9531_RS02295 or (WP_000133524.1 or HMPREF9531_RS12140) or (HMPREF9531_RS13620 or HMPREF9531_RS02295).
- Glycyl-L-glutamate + H2O <=> L-glutamate + Glycine in the cytosol. Hydrolysis of Glycyl-L-glutamate (EC 3.4.11.23), encoded by (WP_001018194.1 or HMPREF9531_RS01930) or HMPREF9531_RS21435 or HMPREF9531_RS10410 or HMPREF9531_RS15740 or HMPREF9531_RS16480 or HMPREF9531_RS02295 or (WP_000133524.1 or HMPREF9531_RS12140) or (HMPREF9531_RS13620 or HMPREF9531_RS02295).
- Glycylleucine + H2O <=> Glycine + L-leucine in the cytosol. Hydrolysis of Glycylleucine (EC 3.4.11.2), encoded by (HMPREF9531_RS01930 or WP_001018194.1) or HMPREF9531_RS21435 or HMPREF9531_RS10410 or HMPREF9531_RS15740 or HMPREF9531_RS16480 or HMPREF9531_RS02295 or (HMPREF9531_RS12140 or WP_000133524.1) or (HMPREF9531_RS13620 or HMPREF9531_RS02295).
- Glycylphenylalanine + H2O <=> Glycine + L-phenylalanine in the cytosol. Hydrolysis of Glycylphenylalanine (EC 3.4.11.2), encoded by (HMPREF9531_RS01930 or WP_001018194.1) or HMPREF9531_RS21435 or HMPREF9531_RS10410 or HMPREF9531_RS15740 or HMPREF9531_RS16480 or HMPREF9531_RS02295 or (WP_000133524.1 or HMPREF9531_RS12140) or (HMPREF9531_RS13620 or HMPREF9531_RS02295).
- Glycylproline + H2O <=> Glycine + L-proline in the cytosol. Hydrolysis of Prolylglycine (EC 3.4.13.18), encoded by (HMPREF9531_RS01930 or WP_001018194.1) or HMPREF9531_RS21435 or HMPREF9531_RS10410 or HMPREF9531_RS15740 or HMPREF9531_RS16480 or HMPREF9531_RS02295 or (HMPREF9531_RS12140 or WP_000133524.1) or (HMPREF9531_RS13620 or HMPREF9531_RS02295).
- Glycyl-L-tyrosine + H2O <=> Glycine + L-tyrosine in the cytosol. Hydrolysis of Glycyl-L-tyrosine (EC 3.4.11.23), encoded by (HMPREF9531_RS01930 or WP_001018194.1) or HMPREF9531_RS21435 or HMPREF9531_RS10410 or HMPREF9531_RS15740 or HMPREF9531_RS16480 or HMPREF9531_RS02295 or (HMPREF9531_RS12140 or WP_000133524.1) or (HMPREF9531_RS02295 or HMPREF9531_RS13620).
- Gly-Cys + H2O => L-cysteine + Glycine in the cytosol. Gly-Cys aminopeptidase, encoded by (HMPREF9531_RS01930 or WP_001018194.1) or HMPREF9531_RS21435 or HMPREF9531_RS10410 or HMPREF9531_RS15740 or HMPREF9531_RS16480 or HMPREF9531_RS02295 or (HMPREF9531_RS12140 or WP_000133524.1) or (HMPREF9531_RS02295 or HMPREF9531_RS13620).

Genes: HMPREF9531_RS01930, WP_001018194.1, HMPREF9531_RS21435, HMPREF9531_RS10410, HMPREF9531_RS15740, HMPREF9531_RS16480, HMPREF9531_RS02295, WP_000133524.1, HMPREF9531_RS12140, HMPREF9531_RS13620